Fatty acid activation in an organism or community that the file does not name
Subsystem of 997 (emmaatlls/git_repository_emma), a genome-scale metabolic model of an organism or community that the file does not name. It holds 7 reactions and 2 genes.
The model file names no subsystems; reactions are grouped by the subsystem or pathway that their identifiers have in BiGG, VMH, KEGG or MetaCyc, so a group may be only a fragment of its pathway.

1. Fatty acid  CoA ligase  hexadecanoate, EC 6.2.1.3
   ATP + Coenzyme A + Hexadecanoate (n-C16:0) -> AMP + Palmitoyl-CoA (n-C16:0CoA) + Diphosphate  (cytosol)
   Genes: HOBPFJ_02487 or HOBPFJ_02488

2. Fatty acid  CoA ligase  hexadecenoate
   ATP + Coenzyme A + Hexadecenoate (n-C16:1) -> AMP + Hexadecenoyl-CoA (n-C16:1CoA) + Diphosphate  (cytosol)
   Genes: HOBPFJ_02487 or HOBPFJ_02488

3. Fatty acid  CoA ligase  octadecanoate, EC 6.2.1.3
   ATP + Coenzyme A + Octadecanoate (n-C18:0) -> AMP + Diphosphate + Stearoyl-CoA (n-C18:0CoA)  (cytosol)
   Genes: HOBPFJ_02487 or HOBPFJ_02488

4. Fatty acid  CoA ligase  octadecenoate
   ATP + Coenzyme A + Octadecenoate (n-C18:1) -> AMP + Octadecenoyl-CoA (n-C18:1CoA) + Diphosphate  (cytosol)
   Genes: HOBPFJ_02487 or HOBPFJ_02488

5. Fatty-acid--CoA ligase
   ATP + Coenzyme A + Vaccenic acid -> AMP + Diphosphate + Vaccenyl coenzyme A  (cytosol)
   Genes: HOBPFJ_02487 or HOBPFJ_02488

6. Linoleic acid:CoA ligase (AMP-forming), EC 6.2.1.3
   ATP + Coenzyme A + Linoleic acid (all cis C18:2) n-6 -> AMP + Linoleic coenzyme A + Diphosphate  (cytosol)
   Genes: HOBPFJ_02487 or HOBPFJ_02488

7. Fatty-acid--CoA ligase (octanoate), EC 6.2.1.3
   ATP + Coenzyme A + Octanoate (n-C8:0) -> AMP + Octanoyl-CoA (n-C8:0CoA) + Diphosphate  (cytosol)
   Genes: HOBPFJ_02487 or HOBPFJ_02488

Genes: HOBPFJ_02487, HOBPFJ_02488